CA (cumbof/muODE): UDP-alpha-D-glucose biosynthesis I
Organism: an organism or community that the file does not name
5 reactions and 1 gene.

1. alpha-D-Glucose 1-phosphate 1,6-phosphomutase (rxn00704_c0), EC 5.4.2.2
   Glucose-1-phosphate ⇌ D-glucose-6-phosphate  (cytosol)
   Genes: AAVN02000007_1_1

2. D-Ribose 1,5-phosphomutase (rxn00778_c0), EC 5.4.2.2
   Ribose 1-phosphate ⇌ ribose-5-phosphate  (cytosol)
   Genes: AAVN02000007_1_1

3. alpha-D-Hexose 1-phosphate 1,6-phosphomutase (rxn02379_c0), EC 5.4.2.2
   alpha-D-Hexose 1-phosphate ⇌ alpha-D-Hexose 6-phosphate  (cytosol)
   Genes: AAVN02000007_1_1

4. alpha-D-glucose 1,6-phosphomutase (rxn12204_c0), EC 5.4.2.2
   Glucose-1-phosphate ⇌ beta-D-Glucose 6-phosphate  (cytosol)
   Genes: AAVN02000007_1_1

5. D-Ribose 1,5-phosphomutase (rxn15115_c0), EC 5.4.2.2
   Ribose 1-phosphate ⇌ alpha-D-Ribose 5-phosphate  (cytosol)
   Genes: AAVN02000007_1_1